AGORA 1.03 Bacteroides sp. 20_3: Lipopolysaccharide biosynthesis
Organism: Bacteroides sp. 20_3
13 reactions and 14 genes.

reaction | equation | compartment | EC | gene rule | PMID
GMHEPPA: D-glycero-D-manno-heptose 1,7-bisphosphate phosphatase | D-Glycero-D-manno-heptose 1,7-bisphosphate + H2O -> D-Glycero-D-manno-heptose 1-phosphate + phosphate | cytosol | - | 469591.4.peg.1244 | -
KDOPSr: 3-deoxy-D-manno-octulosonic-acid 8-phosphate synthease, reversible | D-Arabinose 5-phosphate + H2O + Phosphoenolpyruvate <-> 3-Deoxy-D-manno-octulosonate 8-phosphate + phosphate | cytosol | - | 469591.4.peg.1212 | -
KDOPP: 3-deoxy-manno-octulosonate-8-phosphatase | H2O + 3-Deoxy-D-manno-octulosonate 8-phosphate -> 3-Deoxy-D-manno-2-octulosonate + phosphate | cytosol | 3.1.3.45 | 469591.4.peg.1088 | -
KDOCT2: 3-deoxy-manno-octulosonate cytidylyltransferase | CTP + 3-Deoxy-D-manno-2-octulosonate -> CMP-3-deoxy-D-manno-octulosonate + Diphosphate | cytosol | 2.7.7.38 | 469591.4.peg.3590 | -
CDOSKT: 3-deoxy-D-manno-octulosonic acid transferase | CMP-3-deoxy-D-manno-octulosonate + KDO-lipid IV(A) <-> CMP + H+ + KDO(2)-lipid IV(A) | cytosol | - | 469591.4.peg.4399 | -
EDTXS1: Endotoxin Synthesis (lauroyl transferase) | Dodecanoyl-ACP (n-C12:0ACP) + KDO(2)-lipid IV(A) -> acyl carrier protein + KDO(2)-lipid IV(A) with laurate | cytosol | 2.3.1.241 | 469591.4.peg.1412 | -
MOAT: 3-deoxy-D-manno-octulosonic acid transferase | CMP-3-deoxy-D-manno-octulosonate + 2,3,23-Tetrakis(beta-hydroxymyristoyl)-D-glucosaminyl-1,6-beta-D-glucosamine 1,4-bisphosphate -> CMP + H+ + KDO-lipid IV(A) | cytosol | 2.4.99.12 | 469591.4.peg.4399 | -
S7PIr: sedoheptulose 7-phosphate isomerase (reversible) | Sedoheptulose 7-phosphate <-> D-Glycero-D-manno-heptose 7-phosphate | cytosol | - | 469591.4.peg.1243 | -
TDPDRRr: dTDP-4-dehydrorhamnose reductase, reversible | dTDP-4-dehydro-6-deoxy-L-mannose(2-) + H+ + NADPH <-> dTDP-L-rhamnose + NADP+ | cytosol | - | 469591.4.peg.3225 or 469591.4.peg.3317 or 469591.4.peg.3680 | -
U23GAAT: UDP-3-O-(3-hydroxymyristoyl)glucosamine acyltransferase | (R)-3-Hydroxytetradecanoyl-[acyl-carrier protein] + UDP-3-O-(3-hydroxytetradecanoyl)-D-glucosamine -> acyl carrier protein + H+ + UDP-2,3-bis(3-hydroxytetradecanoyl)glucosamine | cytosol | 2.3.1.191 | 469591.4.peg.3981 | -
LPADSS: Lipid A disaccaride synthase | 2,3-Bis(3-hydroxytetradecanoyl)-beta-D-glucosaminyl 1-phosphate + UDP-2,3-bis(3-hydroxytetradecanoyl)glucosamine -> H+ + Lipid A Disaccharide + UDP | cytosol | 2.4.1.182 | 469591.4.peg.3454 | -
TDSK: Tetraacyldisaccharide 4kinase | ATP + Lipid A Disaccharide -> ADP + H+ + 2,3,23-Tetrakis(beta-hydroxymyristoyl)-D-glucosaminyl-1,6-beta-D-glucosamine 1,4-bisphosphate | cytosol | 2.7.1.130 | 469591.4.peg.3751 | -
USHD: UDP-sugar hydrolase | H2O + UDP-2,3-bis(3-hydroxytetradecanoyl)glucosamine -> 2 H+ + 2,3-Bis(3-hydroxytetradecanoyl)-beta-D-glucosaminyl 1-phosphate + UMP | cytosol | 3.6.1.54 | 469591.4.peg.3410 | -

Genes: 469591.4.peg.4399, 469591.4.peg.1412, 469591.4.peg.1244, 469591.4.peg.3590, 469591.4.peg.1088, 469591.4.peg.1212, 469591.4.peg.3454, 469591.4.peg.1243, 469591.4.peg.3225, 469591.4.peg.3317, 469591.4.peg.3680, 469591.4.peg.3751, 469591.4.peg.3981, 469591.4.peg.3410